# Biosynthesis of amino acids - Allostella vacuolata
KEGG pathway svc01230
Organism: Allostella vacuolata (Prokaryotes > Bacteria > Alphaproteobacteria > Allostella)
Projected from a reference pathway through KEGG orthologs, so not all of it need apply to this organism.
Class: Pathway map

## Valine/isoleucine biosynthesis, pyruvate => valine / 2-oxobutanoate => isoleucine (module M00019, complete in this genome)
Step 1: Pyruvate => (S)-2-Acetolactate. (S)-2-Acetolactate + CO2 <=> 2 Pyruvate (R00226, EC 2.2.1.6). Catalysed by acetolactate synthase I/II/III large subunit: STVA_01780, ilvB_1 (STVA_03960), STVA_06800, STVA_07740, STVA_08210, STVA_19510, STVA_24690, STVA_36370, ilvB_2 (STVA_49650), STVA_50920, STVA_54960; acetolactate synthase I/III small subunit: ilvH (STVA_24700).
Step 2: (S)-2-Acetolactate <=> 3-Hydroxy-3-methyl-2-oxobutanoic acid (R05071, EC 1.1.1.86). Catalysed by ketol-acid reductoisomerase: ilvC (STVA_24710).
Step 3: 3-Hydroxy-3-methyl-2-oxobutanoic acid => (R)-2,3-Dihydroxy-3-methylbutanoate. (R)-2,3-Dihydroxy-3-methylbutanoate + NADP+ <=> 3-Hydroxy-3-methyl-2-oxobutanoic acid + NADPH + H+ (R04440, EC 1.1.1.86). Catalysed by ketol-acid reductoisomerase: ilvC.
Alternative to steps 2-3: (S)-2-Acetolactate => (R)-2,3-Dihydroxy-3-methylbutanoate. (R)-2,3-Dihydroxy-3-methylbutanoate + NADP+ <=> (S)-2-Acetolactate + NADPH + H+ (R04439, EC 1.1.1.86). Catalysed by ketol-acid reductoisomerase: ilvC.
Step 4: (R)-2,3-Dihydroxy-3-methylbutanoate => 3-Methyl-2-oxobutanoic acid. (R)-2,3-Dihydroxy-3-methylbutanoate <=> 3-Methyl-2-oxobutanoic acid + H2O (R04441, EC 4.2.1.9). Catalysed by dihydroxy-acid dehydratase: ilvD1 (STVA_32780), ilvD_2 (STVA_49880).
Step 5: 3-Methyl-2-oxobutanoic acid <=> L-Valine. L-Valine + 2-Oxoglutarate <=> 3-Methyl-2-oxobutanoic acid + L-Glutamate (R01214, EC 2.6.1.42). Catalysed by branched-chain amino acid aminotransferase: ilvE (STVA_05670), STVA_11520, STVA_11930, STVA_18960, STVA_32220, ilvE2 (STVA_33820), STVA_37440, STVA_46020, ilvE1 (STVA_48510).
Step 6: New starting compound: 2-Oxobutanoate => (S)-2-Aceto-2-hydroxybutanoate. Pyruvate + 2-Oxobutanoate <=> (S)-2-Aceto-2-hydroxybutanoate + CO2 (R08648, EC 2.2.1.6). Catalysed by acetolactate synthase I/II/III large subunit: STVA_01780, ilvB_1, STVA_06800, STVA_07740, STVA_08210, STVA_19510, STVA_24690, STVA_36370, ilvB_2, STVA_50920, STVA_54960; acetolactate synthase I/III small subunit: ilvH.
Step 7: (S)-2-Aceto-2-hydroxybutanoate <=> (R)-3-Hydroxy-3-methyl-2-oxopentanoate (R05069, EC 1.1.1.86). Catalysed by ketol-acid reductoisomerase: ilvC.
Step 8: (R)-3-Hydroxy-3-methyl-2-oxopentanoate => (R)-2,3-Dihydroxy-3-methylpentanoate. (R)-2,3-Dihydroxy-3-methylpentanoate + NADP+ <=> (R)-3-Hydroxy-3-methyl-2-oxopentanoate + NADPH + H+ (R05068, EC 1.1.1.86). Catalysed by ketol-acid reductoisomerase: ilvC.
Step 9: (R)-2,3-Dihydroxy-3-methylpentanoate => (S)-3-Methyl-2-oxopentanoic acid. (R)-2,3-Dihydroxy-3-methylpentanoate <=> (S)-3-Methyl-2-oxopentanoic acid + H2O (R05070, EC 4.2.1.9). Catalysed by dihydroxy-acid dehydratase: ilvD1, ilvD_2.
Step 10: (S)-3-Methyl-2-oxopentanoic acid <=> L-Isoleucine. L-Isoleucine + 2-Oxoglutarate <=> (S)-3-Methyl-2-oxopentanoic acid + L-Glutamate (R02199, EC 2.6.1.42). Catalysed by branched-chain amino acid aminotransferase: ilvE, STVA_11520, STVA_11930, STVA_18960, STVA_32220, ilvE2, STVA_37440, STVA_46020, ilvE1.

## Lysine biosynthesis, succinyl-DAP pathway, aspartate => lysine (module M00016, complete in this genome)
Step 1: L-Aspartate => 4-Phospho-L-aspartate. ATP + L-Aspartate <=> ADP + 4-Phospho-L-aspartate (R00480, EC 2.7.2.4). Catalysed by aspartate kinase: STVA_09800.
Step 2: 4-Phospho-L-aspartate => L-Aspartate 4-semialdehyde. L-Aspartate 4-semialdehyde + Orthophosphate + NADP+ <=> 4-Phospho-L-aspartate + NADPH + H+ (R02291, EC 1.2.1.11). Catalysed by aspartate-semialdehyde dehydrogenase: asd_1 (STVA_43150), asd_2 (STVA_50240).
Step 3: L-Aspartate 4-semialdehyde => (2S,4S)-4-Hydroxy-2,3,4,5-tetrahydrodipicolinate. L-Aspartate 4-semialdehyde + Pyruvate <=> (2S,4S)-4-Hydroxy-2,3,4,5-tetrahydrodipicolinate + H2O (R10147, EC 4.3.3.7). Catalysed by 4-hydroxy-tetrahydrodipicolinate synthase: STVA_11550, dapA_1 (STVA_11580), dapA_2 (STVA_16240), STVA_30990, STVA_31000, STVA_36470.
Step 4: (2S,4S)-4-Hydroxy-2,3,4,5-tetrahydrodipicolinate => 2,3,4,5-Tetrahydrodipicolinate. 2,3,4,5-Tetrahydrodipicolinate + NAD+ + H2O <=> (2S,4S)-4-Hydroxy-2,3,4,5-tetrahydrodipicolinate + NADH + H+ (R04198, EC 1.17.1.8). Catalysed by 4-hydroxy-tetrahydrodipicolinate reductase: dapB (STVA_03220). Alternatively: 2,3,4,5-Tetrahydrodipicolinate + NADP+ + H2O <=> (2S,4S)-4-Hydroxy-2,3,4,5-tetrahydrodipicolinate + NADPH + H+ (R04199, EC 1.17.1.8). Catalysed by 4-hydroxy-tetrahydrodipicolinate reductase: dapB.
Step 5: 2,3,4,5-Tetrahydrodipicolinate => N-Succinyl-2-L-amino-6-oxoheptanedioate. Succinyl-CoA + 2,3,4,5-Tetrahydrodipicolinate + H2O <=> CoA + N-Succinyl-2-L-amino-6-oxoheptanedioate (R04365, EC 2.3.1.117). Catalysed by 2,3,4,5-tetrahydropyridine-2,6-dicarboxylate N-succinyltransferase: dapD (STVA_47350).
Step 6: N-Succinyl-2-L-amino-6-oxoheptanedioate => N-Succinyl-LL-2,6-diaminoheptanedioate. N-Succinyl-LL-2,6-diaminoheptanedioate + 2-Oxoglutarate <=> N-Succinyl-2-L-amino-6-oxoheptanedioate + L-Glutamate (R04475, EC 2.6.1.17). Catalysed by acetylornithine/N-succinyldiaminopimelate aminotransferase: argD (STVA_02980); N-succinyldiaminopimelate aminotransferase: STVA_19540.
Step 7: N-Succinyl-LL-2,6-diaminoheptanedioate => LL-2,6-Diaminoheptanedioate. N-Succinyl-LL-2,6-diaminoheptanedioate + H2O <=> Succinate + LL-2,6-Diaminoheptanedioate (R02734, EC 3.5.1.18). Catalysed by succinyl-diaminopimelate desuccinylase: STVA_20770, STVA_21340, STVA_21450, STVA_29990, dapE (STVA_47340).
Step 8: LL-2,6-Diaminoheptanedioate <=> meso-2,6-Diaminoheptanedioate (R02735, EC 5.1.1.7). Catalysed by diaminopimelate epimerase: dapF (STVA_54400).
Step 9: meso-2,6-Diaminoheptanedioate => L-Lysine. meso-2,6-Diaminoheptanedioate <=> L-Lysine + CO2 (R00451, EC 4.1.1.20). Catalysed by diaminopimelate decarboxylase: lysA (STVA_02260).

## Methionine biosynthesis, aspartate => homoserine => methionine (module M00017, complete in this genome)
Step 1: L-Aspartate => 4-Phospho-L-aspartate. Reaction R00480 (STVA_09800), as in step 1 of module M00016.
Step 2: 4-Phospho-L-aspartate => L-Aspartate 4-semialdehyde. Reaction R02291 (asd_1, asd_2), as in step 2 of module M00016.
Step 3: L-Aspartate 4-semialdehyde => L-Homoserine. L-Homoserine + NAD+ <=> L-Aspartate 4-semialdehyde + NADH + H+ (R01773, EC 1.1.1.3). Catalysed by homoserine dehydrogenase: STVA_27590. Alternatively: L-Homoserine + NADP+ <=> L-Aspartate 4-semialdehyde + NADPH + H+ (R01775, EC 1.1.1.3). Catalysed by homoserine dehydrogenase: STVA_27590.
Step 4: L-Homoserine => O-Succinyl-L-homoserine. Succinyl-CoA + L-Homoserine <=> CoA + O-Succinyl-L-homoserine (R01777, EC 2.3.1.46). Catalysed by homoserine O-acetyltransferase/O-succinyltransferase: STVA_20890, STVA_26560, STVA_32230, metX (STVA_54840); homoserine O-succinyltransferase/O-acetyltransferase: metA (STVA_41930).
Step 5: O-Succinyl-L-homoserine => L-Cystathionine. O-Succinyl-L-homoserine + L-Cysteine <=> L-Cystathionine + Succinate (R03260, EC 2.5.1.48). Catalysed by cystathionine gamma-synthase: metB (STVA_01700), STVA_03910.
Step 6: From the product of step 3: L-Homoserine => O-Phospho-L-homoserine. ATP + L-Homoserine <=> ADP + O-Phospho-L-homoserine (R01771, EC 2.7.1.39). Catalysed by homoserine kinase type II: thrB (STVA_54460).
Step 7: O-Phospho-L-homoserine => L-Cystathionine. Reaction R13363. No gene is listed for this step.
Step 8: L-Cystathionine => L-Homocysteine. L-Cystathionine + H2O <=> L-Homocysteine + Ammonia + Pyruvate (R01286, EC 4.4.1.13). Catalysed by cysteine-S-conjugate beta-lyase: STVA_23900.
Step 9: L-Homocysteine => L-Methionine. 5-Methyltetrahydrofolate + L-Homocysteine <=> Tetrahydrofolate + L-Methionine (R00946, EC 2.1.1.13). Catalysed by 5-methyltetrahydrofolate--homocysteine methyltransferase: STVA_42300. Alternatively: 5-Methyltetrahydropteroyltri-L-glutamate + L-Homocysteine <=> Tetrahydropteroyltri-L-glutamate + L-Methionine (R04405, EC 2.1.1.14). Catalysed by 5-methyltetrahydropteroyltriglutamate--homocysteine methyltransferase: STVA_09970, metE (STVA_15380), STVA_20680.

## Histidine biosynthesis, PRPP => histidine (module M00026, complete in this genome)
Step 1: 5-Phospho-alpha-D-ribose 1-diphosphate => 1-(5-Phospho-D-ribosyl)-ATP. 1-(5-Phospho-D-ribosyl)-ATP + Diphosphate <=> ATP + 5-Phospho-alpha-D-ribose 1-diphosphate (R01071, EC 2.4.2.17). Catalysed by ATP phosphoribosyltransferase: hisG (STVA_24300); ATP phosphoribosyltransferase regulatory subunit: hisZ (STVA_23170).
Step 2: 1-(5-Phospho-D-ribosyl)-ATP => Phosphoribosyl-AMP. 1-(5-Phospho-D-ribosyl)-ATP + H2O <=> Phosphoribosyl-AMP + Diphosphate (R04035, EC 3.6.1.31). Catalysed by phosphoribosyl-ATP pyrophosphohydrolase: hisE (STVA_52850).
Step 3: Phosphoribosyl-AMP => 5-(5-Phospho-D-ribosylaminoformimino)-1-(5-phosphoribosyl)-imidazole-4-carboxamide. Phosphoribosyl-AMP + H2O <=> 5-(5-Phospho-D-ribosylaminoformimino)-1-(5-phosphoribosyl)-imidazole-4-carboxamide (R04037, EC 3.5.4.19). Catalysed by phosphoribosyl-AMP cyclohydrolase: hisI (STVA_38610).
Step 4: 5-(5-Phospho-D-ribosylaminoformimino)-1-(5-phosphoribosyl)-imidazole-4-carboxamide <=> N-(5'-Phospho-D-1'-ribulosylformimino)-5-amino-1-(5''-phospho-D-ribosyl)-4-imidazolecarboxamide (R04640, EC 5.3.1.16). Catalysed by phosphoribosylformimino-5-aminoimidazole carboxamide ribotide isomerase: hisA (STVA_52870).
Step 5: N-(5'-Phospho-D-1'-ribulosylformimino)-5-amino-1-(5''-phospho-D-ribosyl)-4-imidazolecarboxamide => D-erythro-1-(Imidazol-4-yl)glycerol 3-phosphate. N-(5'-Phospho-D-1'-ribulosylformimino)-5-amino-1-(5''-phospho-D-ribosyl)-4-imidazolecarboxamide + L-Glutamine <=> D-erythro-1-(Imidazol-4-yl)glycerol 3-phosphate + 1-(5'-Phosphoribosyl)-5-amino-4-imidazolecarboxamide + L-Glutamate (R04558, EC 4.3.2.10). Catalysed by imidazole glycerol-phosphate synthase subunit HisF: hisF (STVA_52860); imidazole glycerol-phosphate synthase subunit HisH: hisH (STVA_52890).
Step 6: D-erythro-1-(Imidazol-4-yl)glycerol 3-phosphate => 3-(Imidazol-4-yl)-2-oxopropyl phosphate. D-erythro-1-(Imidazol-4-yl)glycerol 3-phosphate <=> 3-(Imidazol-4-yl)-2-oxopropyl phosphate + H2O (R03457, EC 4.2.1.19). Catalysed by imidazoleglycerol-phosphate dehydratase: hisB (STVA_52910).
Step 7: 3-(Imidazol-4-yl)-2-oxopropyl phosphate => L-Histidinol phosphate. L-Histidinol phosphate + 2-Oxoglutarate <=> 3-(Imidazol-4-yl)-2-oxopropyl phosphate + L-Glutamate (R03243, EC 2.6.1.9). Catalysed by histidinol-phosphate aminotransferase: hisC (STVA_01980).
Step 8: L-Histidinol phosphate => L-Histidinol. L-Histidinol phosphate + H2O <=> L-Histidinol + Orthophosphate (R03013, EC 3.1.3.15). Catalysed by histidinol-phosphatase: STVA_52110.
Step 9: L-Histidinol => L-Histidinal. L-Histidinol + NAD+ <=> L-Histidinal + NADH + H+ (R03012, EC 1.1.1.23). Catalysed by histidinol dehydrogenase: hisD_1 (STVA_24310).
Step 10: L-Histidinal => L-Histidine. L-Histidinal + H2O + NAD+ <=> L-Histidine + NADH + H+ (R01163, EC 1.1.1.23). Catalysed by histidinol dehydrogenase: hisD_1.

## Shikimate pathway, phosphoenolpyruvate + erythrose-4P => chorismate (module M00022, complete in this genome)
Step 1: Phosphoenolpyruvate + D-Erythrose 4-phosphate => 2-Dehydro-3-deoxy-D-arabino-heptonate 7-phosphate. Phosphoenolpyruvate + D-Erythrose 4-phosphate + H2O <=> 2-Dehydro-3-deoxy-D-arabino-heptonate 7-phosphate + Orthophosphate (R01826, EC 2.5.1.54). Catalysed by 3-deoxy-7-phosphoheptulonate synthase: STVA_12980.
Step 2: 2-Dehydro-3-deoxy-D-arabino-heptonate 7-phosphate => 3-Dehydroquinate. 2-Dehydro-3-deoxy-D-arabino-heptonate 7-phosphate <=> 3-Dehydroquinate + Orthophosphate (R03083, EC 4.2.3.4). Catalysed by 3-dehydroquinate synthase: aroB (STVA_51170).
Step 3: 3-Dehydroquinate => 3-Dehydroshikimate. 3-Dehydroquinate <=> 3-Dehydroshikimate + H2O (R03084, EC 4.2.1.10). Catalysed by 3-dehydroquinate dehydratase II: aroQ (STVA_13960).
Step 4: 3-Dehydroshikimate => Shikimate. Shikimate + NADP+ <=> 3-Dehydroshikimate + NADPH + H+ (R02413, EC 1.1.1.25). Catalysed by shikimate dehydrogenase: aroE (STVA_53070).
Step 5: Shikimate => Shikimate 3-phosphate. ATP + Shikimate <=> ADP + Shikimate 3-phosphate (R02412, EC 2.7.1.71). Catalysed by shikimate kinase: STVA_51160.
Step 6: Shikimate 3-phosphate => 5-O-(1-Carboxyvinyl)-3-phosphoshikimate. Phosphoenolpyruvate + Shikimate 3-phosphate <=> Orthophosphate + 5-O-(1-Carboxyvinyl)-3-phosphoshikimate (R03460, EC 2.5.1.19). Catalysed by 3-phosphoshikimate 1-carboxyvinyltransferase: aroA (STVA_50410).
Step 7: 5-O-(1-Carboxyvinyl)-3-phosphoshikimate => Chorismate. 5-O-(1-Carboxyvinyl)-3-phosphoshikimate <=> Chorismate + Orthophosphate (R01714, EC 4.2.3.5). Catalysed by chorismate synthase: aroC (STVA_05790).

## Tryptophan biosynthesis, chorismate => tryptophan (module M00023, complete in this genome)
Step 1: Chorismate => Anthranilate. Chorismate + Ammonia <=> Anthranilate + Pyruvate + H2O (R00985, EC 4.1.3.27). Catalysed by anthranilate synthase component I: STVA_29110; anthranilate synthase component II: STVA_29090; anthranilate synthase: trpE (STVA_18910). Alternatively: Chorismate + L-Glutamine <=> Anthranilate + Pyruvate + L-Glutamate (R00986, EC 4.1.3.27). Catalysed by anthranilate synthase component I: STVA_29110; anthranilate synthase component II: STVA_29090; anthranilate synthase: trpE.
Step 2: Anthranilate => N-(5-Phospho-D-ribosyl)anthranilate. N-(5-Phospho-D-ribosyl)anthranilate + Diphosphate <=> Anthranilate + 5-Phospho-alpha-D-ribose 1-diphosphate (R01073, EC 2.4.2.18). Catalysed by anthranilate phosphoribosyltransferase: trpD (STVA_29080).
Step 3: N-(5-Phospho-D-ribosyl)anthranilate <=> 1-(2-Carboxyphenylamino)-1-deoxy-D-ribulose 5-phosphate (R03509, EC 5.3.1.24). Catalysed by phosphoribosylanthranilate isomerase: trpF (STVA_50480).
Step 4: 1-(2-Carboxyphenylamino)-1-deoxy-D-ribulose 5-phosphate => Indoleglycerol phosphate. 1-(2-Carboxyphenylamino)-1-deoxy-D-ribulose 5-phosphate <=> Indoleglycerol phosphate + CO2 + H2O (R03508, EC 4.1.1.48). Catalysed by indole-3-glycerol phosphate synthase: trpC (STVA_29070).
Step 5: Indoleglycerol phosphate => L-Tryptophan. L-Serine + Indoleglycerol phosphate <=> L-Tryptophan + D-Glyceraldehyde 3-phosphate + H2O (R02722, EC 4.2.1.20). Catalysed by tryptophan synthase alpha chain: trpA (STVA_50580); tryptophan synthase beta chain: trpB_2 (STVA_50590); tryptophan synthase beta chain: trpB_1 (STVA_07770).

## Ornithine biosynthesis, glutamate => ornithine (module M00028, complete in this genome)
Step 1: L-Glutamate => N-Acetyl-L-glutamate. Acetyl-CoA + L-Glutamate <=> CoA + N-Acetyl-L-glutamate (R00259, EC 2.3.1.1). Catalysed by glutamate N-acetyltransferase / amino-acid N-acetyltransferase: argJ (STVA_51070).
Step 2: N-Acetyl-L-glutamate => N-Acetyl-L-glutamate 5-phosphate. ATP + N-Acetyl-L-glutamate <=> ADP + N-Acetyl-L-glutamate 5-phosphate (R02649, EC 2.7.2.8). Catalysed by acetylglutamate kinase: argB (STVA_47470).
Step 3: N-Acetyl-L-glutamate 5-phosphate => N-Acetyl-L-glutamate 5-semialdehyde. N-Acetyl-L-glutamate 5-semialdehyde + Orthophosphate + NADP+ <=> N-Acetyl-L-glutamate 5-phosphate + NADPH + H+ (R03443, EC 1.2.1.38). Catalysed by N-acetyl-gamma-glutamyl-phosphate reductase: argC (STVA_27540).
Step 4: N-Acetyl-L-glutamate 5-semialdehyde => N-Acetylornithine. N-Acetylornithine + 2-Oxoglutarate <=> N-Acetyl-L-glutamate 5-semialdehyde + L-Glutamate (R02283, EC 2.6.1.11). Catalysed by acetylornithine/N-succinyldiaminopimelate aminotransferase: argD.
Step 5: N-Acetylornithine => L-Ornithine. N-Acetylornithine + H2O <=> Acetate + L-Ornithine (R00669, EC 3.5.1.16). Catalysed by acetylornithine deacetylase: STVA_03010, STVA_09300, STVA_21720, STVA_30370, STVA_30380. Alternatively: N-Acetylornithine + L-Glutamate <=> L-Ornithine + N-Acetyl-L-glutamate (R02282, EC 2.3.1.35). Catalysed by glutamate N-acetyltransferase / amino-acid N-acetyltransferase: argJ.

## Glycolysis, core module involving three-carbon compounds (module M00002, complete in this genome)
Step 1: Glycerone phosphate <=> D-Glyceraldehyde 3-phosphate. D-Glyceraldehyde 3-phosphate <=> Glycerone phosphate (R01015, EC 5.3.1.1). Catalysed by triosephosphate isomerase (TIM): tpiA (STVA_29130).
Step 2: D-Glyceraldehyde 3-phosphate <=> 3-Phospho-D-glyceroyl phosphate. D-Glyceraldehyde 3-phosphate + Orthophosphate + NAD+ <=> 3-Phospho-D-glyceroyl phosphate + NADH + H+ (R01061, EC 1.2.1.12). Catalysed by glyceraldehyde 3-phosphate dehydrogenase (phosphorylating): gapA (STVA_01390).
Step 3: 3-Phospho-D-glyceroyl phosphate <=> 3-Phospho-D-glycerate. ATP + 3-Phospho-D-glycerate <=> ADP + 3-Phospho-D-glyceroyl phosphate (R01512, EC 2.7.2.3). Catalysed by phosphoglycerate kinase: pgk (STVA_48490).
Step 4: 3-Phospho-D-glycerate <=> 2-Phospho-D-glycerate. 2-Phospho-D-glycerate <=> 3-Phospho-D-glycerate (R01518, EC 5.4.2.12). Catalysed by 2,3-bisphosphoglycerate-independent phosphoglycerate mutase: gpmI (STVA_06430).
Step 5: 2-Phospho-D-glycerate <=> Phosphoenolpyruvate. 2-Phospho-D-glycerate <=> Phosphoenolpyruvate + H2O (R00658, EC 4.2.1.11). Catalysed by enolase 1/2/3: eno_1 (STVA_05410), eno_2 (STVA_29210).
Step 6: Phosphoenolpyruvate => Pyruvate. ATP + Pyruvate <=> ADP + Phosphoenolpyruvate (R00200, EC 2.7.1.40). Catalysed by pyruvate kinase: STVA_12660.

## Pentose phosphate pathway, non-oxidative phase, fructose-6P => ribose-5P (module M00007, complete in this genome)
Step 1: D-Fructose 6-phosphate + D-Glyceraldehyde 3-phosphate <=> D-Erythrose 4-phosphate + D-Xylulose 5-phosphate (R01067, EC 2.2.1.1). Catalysed by transketolase: STVA_01400.
Step 2: D-Erythrose 4-phosphate + D-Fructose 6-phosphate <=> Sedoheptulose 7-phosphate + D-Glyceraldehyde 3-phosphate. Sedoheptulose 7-phosphate + D-Glyceraldehyde 3-phosphate <=> D-Erythrose 4-phosphate + D-Fructose 6-phosphate (R08575, EC 2.2.1.2). Catalysed by transaldolase: tal (STVA_47940).
Step 3: Sedoheptulose 7-phosphate + D-Glyceraldehyde 3-phosphate <=> D-Ribose 5-phosphate + D-Xylulose 5-phosphate (R01641, EC 2.2.1.1). Catalysed by transketolase: STVA_01400.
Step 4: D-Xylulose 5-phosphate <=> D-Ribulose 5-phosphate. D-Ribulose 5-phosphate <=> D-Xylulose 5-phosphate (R01529, EC 5.1.3.1). Catalysed by ribulose-phosphate 3-epimerase: STVA_10900.
Step 5: D-Ribulose 5-phosphate <=> D-Ribose 5-phosphate. D-Ribose 5-phosphate <=> D-Ribulose 5-phosphate (R01056, EC 5.3.1.6). Catalysed by ribose 5-phosphate isomerase B: STVA_31190.

## Serine biosynthesis, glycerate-3P => serine (module M00020, complete in this genome)
Step 1: 3-Phospho-D-glycerate <=> 3-Phosphonooxypyruvate. 3-Phospho-D-glycerate + NAD+ <=> 3-Phosphonooxypyruvate + NADH + H+ (R01513, EC 1.1.1.95). Catalysed by D-3-phosphoglycerate dehydrogenase / 2-oxoglutarate reductase: STVA_08850, STVA_09990, STVA_13380, STVA_24970, STVA_31530, STVA_37010, STVA_37020, STVA_50100.
Step 2: 3-Phosphonooxypyruvate <=> O-Phospho-L-serine. O-Phospho-L-serine + 2-Oxoglutarate <=> 3-Phosphonooxypyruvate + L-Glutamate (R04173, EC 2.6.1.52). Catalysed by phosphoserine aminotransferase: STVA_50090.
Step 3: O-Phospho-L-serine => L-Serine. O-Phospho-L-serine + H2O <=> L-Serine + Orthophosphate (R00582, EC 3.1.3.3). Catalysed by phosphoserine phosphatase: STVA_24670.

## Citrate cycle, first carbon oxidation, oxaloacetate => 2-oxoglutarate (module M00010, complete in this genome)
Step 1: Oxaloacetate + Acetyl-CoA => Citrate. Citrate + CoA <=> Acetyl-CoA + H2O + Oxaloacetate (R00351, EC 2.3.3.1, 2.3.3.5). Catalysed by citrate synthase: gltA (STVA_29000), STVA_35680, STVA_41240; 2-methylcitrate synthase: STVA_15310.
Step 2: Citrate => Isocitrate. Citrate <=> cis-Aconitate + H2O (R01325, EC 4.2.1.3). Catalysed by aconitate hydratase: STVA_00470. Then: Isocitrate <=> cis-Aconitate + H2O (R01900, EC 4.2.1.3). Catalysed by aconitate hydratase: STVA_00470. Alternatively: Citrate <=> Isocitrate (R01324, EC 4.2.1.3). Catalysed by aconitate hydratase: STVA_00470.
Step 3: Isocitrate => 2-Oxoglutarate. Isocitrate + NADP+ <=> Oxalosuccinate + NADPH + H+ (R01899, EC 1.1.1.42). Catalysed by isocitrate dehydrogenase: STVA_31850. Then: Oxalosuccinate <=> 2-Oxoglutarate + CO2 (R00268, EC 1.1.1.42). Catalysed by isocitrate dehydrogenase: STVA_31850. Alternatively: Isocitrate + NADP+ <=> 2-Oxoglutarate + CO2 + NADPH + H+ (R00267, EC 1.1.1.42). Catalysed by isocitrate dehydrogenase: STVA_31850.

## Proline biosynthesis, glutamate => proline (module M00015, complete in this genome)
Step 1: L-Glutamate => L-Glutamyl 5-phosphate. ATP + L-Glutamate <=> ADP + L-Glutamyl 5-phosphate (R00239, EC 2.7.2.11). Catalysed by glutamate 5-kinase: proB (STVA_06560).
Step 2: L-Glutamyl 5-phosphate => L-Glutamate 5-semialdehyde. L-Glutamate 5-semialdehyde + Orthophosphate + NADP+ <=> L-Glutamyl 5-phosphate + NADPH + H+ (R03313, EC 1.2.1.41). Catalysed by glutamate-5-semialdehyde dehydrogenase: proA (STVA_06550).
Step 3: L-Glutamate 5-semialdehyde => (S)-1-Pyrroline-5-carboxylate. L-Glutamate 5-semialdehyde <=> (S)-1-Pyrroline-5-carboxylate + H2O (R03314). Non-enzymatic.
Step 4: (S)-1-Pyrroline-5-carboxylate => L-Proline. L-Proline + NADP+ <=> (S)-1-Pyrroline-5-carboxylate + NADPH + H+ (R01251, EC 1.5.1.2). Catalysed by pyrroline-5-carboxylate reductase: proC (STVA_49210).

## Arginine biosynthesis, ornithine => arginine (module M00844, complete in this genome)
Step 1: Carbamoyl phosphate + L-Ornithine => L-Citrulline. Carbamoyl phosphate + L-Ornithine <=> Orthophosphate + L-Citrulline (R01398, EC 2.1.3.3). Catalysed by ornithine carbamoyltransferase: argF (STVA_02990).
Step 2: L-Citrulline + L-Aspartate => N-(L-Arginino)succinate. ATP + L-Citrulline + L-Aspartate <=> AMP + Diphosphate + N-(L-Arginino)succinate (R01954, EC 6.3.4.5). Catalysed by argininosuccinate synthase: argG (STVA_51310).
Step 3: N-(L-Arginino)succinate => L-Arginine + Fumarate. N-(L-Arginino)succinate <=> Fumarate + L-Arginine (R01086, EC 4.3.2.1). Catalysed by argininosuccinate lyase: argH_1 (STVA_02280), argH_2 (STVA_16470).

## Cysteine biosynthesis, serine => cysteine (module M00021, complete in this genome)
Step 1: L-Serine => O-Acetyl-L-serine. L-Serine + Acetyl-CoA <=> O-Acetyl-L-serine + CoA (R00586, EC 2.3.1.30). Catalysed by serine O-acetyltransferase: STVA_24090.
Step 2: O-Acetyl-L-serine + Hydrogen sulfide => L-Cysteine. O-Acetyl-L-serine + Hydrogen sulfide <=> L-Cysteine + Acetate (R00897, EC 2.5.1.47). Catalysed by cysteine synthase: STVA_38510.

## Isoleucine biosynthesis, pyruvate => 2-oxobutanoate (module M00535, partly present)
Step 1: Pyruvate => (R)-2-Methylmalate. Reaction R07399. No gene is listed for this step.
Step 2: (R)-2-Methylmalate => 2-Methylmaleate. (R)-2-Methylmalate <=> 2-Methylmaleate + H2O (R03896, EC 4.2.1.35). Catalysed by 3-isopropylmalate/(R)-2-methylmalate dehydratase large subunit: leuC_1 (STVA_01890), leuC_2 (STVA_12510), leuC_3 (STVA_20860), leuC_4 (STVA_27140), leuC_5 (STVA_40830); 3-isopropylmalate/(R)-2-methylmalate dehydratase small subunit: leuD_1 (STVA_01900), leuD_2 (STVA_12480), leuD_3 (STVA_20850), leuD_4 (STVA_27130), leuD_5 (STVA_40820).
Step 3: 2-Methylmaleate => D-erythro-3-Methylmalate. 2-Methylmaleate + H2O <=> D-erythro-3-Methylmalate (R03898, EC 4.2.1.35). Catalysed by 3-isopropylmalate/(R)-2-methylmalate dehydratase large subunit: leuC_1, leuC_2, leuC_3, leuC_4, leuC_5; 3-isopropylmalate/(R)-2-methylmalate dehydratase small subunit: leuD_1, leuD_2, leuD_3, leuD_4, leuD_5.
Step 4: D-erythro-3-Methylmalate => 2-Oxobutanoate. 2-Oxobutanoate + CO2 + NADH + H+ <=> D-erythro-3-Methylmalate + NAD+ (R00994, EC 1.1.1.85). Catalysed by 3-isopropylmalate dehydrogenase: leuB_1 (STVA_01910), STVA_05460, leuB_2 (STVA_20840), leuB_3 (STVA_27120).

## Further reactions
N-Acetyl-L-citrulline => L-Citrulline. N-Acetyl-L-citrulline + H2O <=> Acetate + L-Citrulline (R09107, EC 3.5.1.16). Catalysed by acetylornithine deacetylase: STVA_03010, STVA_09300, STVA_21720, STVA_30370, STVA_30380.
L-Threonine => 2-Oxobutanoate. L-Threonine <=> 2-Oxobutanoate + Ammonia (R00996, EC 4.3.1.19). Catalysed by threonine dehydratase: STVA_14980, STVA_23550, STVA_31440, STVA_39040, STVA_40890.
L-Methionine => S-Adenosyl-L-methionine. Orthophosphate + Diphosphate + S-Adenosyl-L-methionine <=> ATP + L-Methionine + H2O (R00177, EC 2.5.1.6). Catalysed by S-adenosylmethionine synthetase: metK2 (STVA_52650).
O-Phospho-L-homoserine => L-Threonine. O-Phospho-L-homoserine + H2O <=> L-Threonine + Orthophosphate (R01466, EC 4.2.3.1). Catalysed by threonine synthase: STVA_47750, STVA_51590.
D-Fructose 6-phosphate <=> D-Fructose 1,6-bisphosphate. ATP + D-Fructose 6-phosphate <=> ADP + D-Fructose 1,6-bisphosphate (R00756, EC 2.7.1.11). Catalysed by ATP-dependent phosphofructokinase / diphosphate-dependent phosphofructokinase: pfkA (STVA_11170).
D-Fructose 1,6-bisphosphate <=> D-Glyceraldehyde 3-phosphate. D-Fructose 1,6-bisphosphate <=> Glycerone phosphate + D-Glyceraldehyde 3-phosphate (R01068, EC 4.1.2.13). Catalysed by fructose-bisphosphate aldolase, class I: STVA_01370.
Prephenate => Phenylpyruvate. Prephenate <=> Phenylpyruvate + H2O + CO2 (R01373, EC 4.2.1.51). Catalysed by prephenate dehydratase: pheA (STVA_52080).
Phenylpyruvate => L-Phenylalanine. L-Phenylalanine + 2-Oxoglutarate <=> Phenylpyruvate + L-Glutamate (R00694, EC 2.6.1.1, 2.6.1.9). Catalysed by aspartate aminotransferase: STVA_03610, STVA_30000, aatA (STVA_45820); histidinol-phosphate aminotransferase: hisC.
Prephenate => 3-(4-Hydroxyphenyl)pyruvate. Prephenate + NAD+ <=> 3-(4-Hydroxyphenyl)pyruvate + CO2 + NADH + H+ (R01728, EC 1.3.1.12). Catalysed by cyclohexadieny/prephenate dehydrogenase: STVA_01960, STVA_01970.
3-(4-Hydroxyphenyl)pyruvate => L-Tyrosine. L-Tyrosine + 2-Oxoglutarate <=> 3-(4-Hydroxyphenyl)pyruvate + L-Glutamate (R00734, EC 2.6.1.1, 2.6.1.9). Catalysed by aspartate aminotransferase: STVA_03610, STVA_30000, aatA; histidinol-phosphate aminotransferase: hisC.
L-Arogenate => L-Tyrosine. L-Arogenate + NAD+ <=> L-Tyrosine + CO2 + NADH + H+ (R00732, EC 1.3.1.43). Catalysed by cyclohexadieny/prephenate dehydrogenase: STVA_01960, STVA_01970.
L-Arogenate => L-Phenylalanine. L-Arogenate <=> L-Phenylalanine + H2O + CO2 (R00691, EC 4.2.1.51). Catalysed by prephenate dehydratase: pheA.
D-Ribose 5-phosphate => 5-Phospho-alpha-D-ribose 1-diphosphate. ATP + D-Ribose 5-phosphate <=> AMP + 5-Phospho-alpha-D-ribose 1-diphosphate (R01049, EC 2.7.6.1). Catalysed by ribose-phosphate pyrophosphokinase: prs (STVA_47820), prsA (STVA_48150).
3-Methyl-2-oxobutanoic acid => alpha-Isopropylmalate. alpha-Isopropylmalate + CoA <=> Acetyl-CoA + 3-Methyl-2-oxobutanoic acid + H2O (R01213, EC 2.3.3.13). Catalysed by 2-isopropylmalate synthase: leuA (STVA_04150), STVA_13100.
alpha-Isopropylmalate => (2R,3S)-3-Isopropylmalate. (2R,3S)-3-Isopropylmalate <=> alpha-Isopropylmalate (R10170, EC 4.2.1.33). Catalysed by 3-isopropylmalate/(R)-2-methylmalate dehydratase large subunit: leuC_1, leuC_2, leuC_3, leuC_4, leuC_5; 3-isopropylmalate/(R)-2-methylmalate dehydratase small subunit: leuD_1, leuD_2, leuD_3, leuD_4, leuD_5.
(2R,3S)-3-Isopropylmalate => 4-Methyl-2-oxopentanoate. (2R,3S)-3-Isopropylmalate + NAD+ <=> 4-Methyl-2-oxopentanoate + CO2 + NADH + H+ (R10052, EC 1.1.1.85). Catalysed by 3-isopropylmalate dehydrogenase: leuB_1, STVA_05460, leuB_2, leuB_3.
L-Aspartate <=> Oxaloacetate. L-Aspartate + 2-Oxoglutarate <=> Oxaloacetate + L-Glutamate (R00355, EC 2.6.1.1). Catalysed by aspartate aminotransferase: STVA_03610, STVA_30000, aatA.
L-Aspartate => L-Asparagine. ATP + L-Aspartate + L-Glutamine + H2O <=> AMP + Diphosphate + L-Asparagine + L-Glutamate (R00578, EC 6.3.5.4). Catalysed by asparagine synthase (glutamine-hydrolysing): STVA_14130.
L-Glutamate => L-Glutamine. ATP + L-Glutamate + Ammonia <=> ADP + Orthophosphate + L-Glutamine (R00253, EC 6.3.1.2). Catalysed by glutamine synthetase: STVA_19580, STVA_22650, STVA_30020, STVA_50730, glnT (STVA_53790).
L-Glutamine => L-Glutamate. 2 L-Glutamate + NADP+ <=> L-Glutamine + 2-Oxoglutarate + NADPH + H+ (R00114, EC 1.4.1.13). Catalysed by glutamate synthase (NADPH) large chain: STVA_50270; glutamate synthase (NADPH) small chain: STVA_50290.
L-Threonine <=> Glycine. L-Threonine <=> Glycine + Acetaldehyde (R00751, EC 4.1.2.48). Catalysed by threonine aldolase: STVA_03180, STVA_22130, STVA_23110, STVA_50070.
Glycine <=> L-Serine. 5,10-Methylenetetrahydrofolate + Glycine + H2O <=> Tetrahydrofolate + L-Serine (R00945, EC 2.1.2.1). Catalysed by glycine hydroxymethyltransferase: glyA_1 (STVA_11760), glyA_2 (STVA_31180).
L-Serine => Pyruvate. L-Serine <=> Pyruvate + Ammonia (R00220, EC 4.3.1.19). Catalysed by threonine dehydratase: STVA_14980, STVA_23550, STVA_31440, STVA_39040, STVA_40890.
(S)-1-Pyrroline-5-carboxylate => L-Proline. L-Proline + NAD+ <=> (S)-1-Pyrroline-5-carboxylate + NADH + H+ (R01248, EC 1.5.1.2). Catalysed by pyrroline-5-carboxylate reductase: proC.
O-Phospho-L-serine => L-Cysteine. O-Phospho-L-serine + Hydrogen sulfide <=> L-Cysteine + Orthophosphate (R07274, EC 2.5.1.47). Catalysed by cysteine synthase: STVA_38510.
L-Histidinol => L-Histidine. L-Histidinol + 2 NAD+ + H2O <=> L-Histidine + 2 NADH + 2 H+ (R01158, EC 1.1.1.23). Catalysed by histidinol dehydrogenase: hisD_1.
L-Leucine <=> 4-Methyl-2-oxopentanoate. L-Leucine + 2-Oxoglutarate <=> 4-Methyl-2-oxopentanoate + L-Glutamate (R01090, EC 2.6.1.42). Catalysed by branched-chain amino acid aminotransferase: ilvE, STVA_11520, STVA_11930, STVA_18960, STVA_32220, ilvE2, STVA_37440, STVA_46020, ilvE1.

## Modules complete in this genome
Valine/isoleucine biosynthesis, pyruvate => valine / 2-oxobutanoate => isoleucine (M00019)
Serine biosynthesis, glycerate-3P => serine (M00020)
Cysteine biosynthesis, serine => cysteine (M00021)
Shikimate pathway, phosphoenolpyruvate + erythrose-4P => chorismate (M00022)
Tryptophan biosynthesis, chorismate => tryptophan (M00023)
Histidine biosynthesis, PRPP => histidine (M00026)
Ornithine biosynthesis, glutamate => ornithine (M00028)
Citrate cycle, first carbon oxidation, oxaloacetate => 2-oxoglutarate (M00010)
Glycolysis, core module involving three-carbon compounds (M00002)
PRPP biosynthesis, ribose-5P => PRPP (M00005)
Pentose phosphate pathway, non-oxidative phase, fructose-6P => ribose-5P (M00007)
Proline biosynthesis, glutamate => proline (M00015)
Lysine biosynthesis, succinyl-DAP pathway, aspartate => lysine (M00016)
Methionine biosynthesis, aspartate => homoserine => methionine (M00017)
Threonine biosynthesis, aspartate => homoserine => threonine (M00018)
Isoleucine biosynthesis, threonine => 2-oxobutanoate => isoleucine (M00570)
Leucine biosynthesis, 2-oxoisovalerate => 2-oxoisocaproate (M00432)
Arginine biosynthesis, ornithine => arginine (M00844)
